Histidine metabolism in an organism or community that the file does not name
Subsystem of CP069317 (sDiegoMart/coralme), a genome-scale metabolic model of an organism or community that the file does not name. It holds 14 reactions and 17 genes.
The model file names no subsystems; reactions are grouped by the subsystem or pathway that their identifiers have in BiGG, VMH, KEGG or MetaCyc, so a group may be only a fragment of its pathway.

reaction | equation | compartment | EC | gene rule | PMID
ATPPRT: ATP phosphoribosyltransferase | ATP + 5-Phospho-alpha-D-ribose 1-diphosphate => Diphosphate + 1-(5-Phosphoribosyl)-ATP | cytosol | 2.4.2.17 | G_PA14_57800 [JQN61_11575] and G_PA14_65250 [JQN61_18695] | -
PRATPP: Phosphoribosyl-ATP pyrophosphatase | H2O + 1-(5-Phosphoribosyl)-ATP => H+ + Diphosphate + 1-(5-Phosphoribosyl)-AMP | cytosol | 3.6.1.31 | G_PA14_66950 [JQN61_19340] | -
PRAMPC: Phosphoribosyl-AMP cyclohydrolase | H2O + 1-(5-Phosphoribosyl)-AMP => 1-(5-Phosphoribosyl)-5-[(5-phosphoribosylamino)methylideneamino]imidazole-4-carboxamide | cytosol | 3.5.4.19 | G_PA14_66940 [JQN61_19335] | -
PRMICI: 1-(5-phosphoribosyl)-5-[(5-phosphoribosylamino)methylideneamino)imidazole-4-carboxamide isomerase | 1-(5-Phosphoribosyl)-5-[(5-phosphoribosylamino)methylideneamino]imidazole-4-carboxamide <=> 5-[(5-phospho-1-deoxyribulos-1-ylamino)methylideneamino]-1-(5-phosphoribosyl)imidazole-4-carboxamide | cytosol | 5.3.1.16 | G_PA14_67890 [JQN61_01580] | -
IG3PS: Imidazole-glycerol-3-phosphate synthase | L-Glutamine + 5-[(5-phospho-1-deoxyribulos-1-ylamino)methylideneamino]-1-(5-phosphoribosyl)imidazole-4-carboxamide => L-Glutamate + H+ + 5-Amino-1-(5-Phospho-D-ribosyl)imidazole-4-carboxamide + D-erythro-1-(Imidazol-4-yl)glycerol 3-phosphate | cytosol | 2.4.2.-, 4.1.3.- | G_PA14_67880 [JQN61_01585] and G_PA14_67920 [JQN61_01570] | -
IGPDH: Imidazoleglycerol-phosphate dehydratase | D-erythro-1-(Imidazol-4-yl)glycerol 3-phosphate => H2O + 3-(Imidazol-4-yl)-2-oxopropyl phosphate | cytosol | 4.2.1.19 | G_PA14_67930 [JQN61_01565] | -
HSTPT: Histidinol-phosphate transaminase | L-Glutamate + 3-(Imidazol-4-yl)-2-oxopropyl phosphate => 2-Oxoglutarate + L-Histidinol phosphate | cytosol | 2.6.1.9 | G_PA14_57770 [JQN61_11565] | -
HISTP: Histidinol-phosphatase | H2O + L-Histidinol phosphate => Phosphate + L-Histidinol | cytosol | 3.1.3.15, 3.1.3.82, 3.1.3.83 | G_PA14_00070 [JQN61_00070] or G_PA14_04380 [JQN61_20035] | -
HISTD: Histidinol dehydrogenase | H2O + 2 NAD+ + L-Histidinol => 3 H+ + 2 NADH + L-Histidine | cytosol | 1.1.1.23 | G_PA14_57780 [JQN61_11570] | -
HISDr: Histidase r | L-Histidine => Ammonium + Urocanate | cytosol | 4.3.1.3, 1.8.4.- | G_PA14_67320 [JQN61_19425] | -
URCN: Urocanase | H2O + Urocanate => 4-Imidazolone-5-propanoate | cytosol | 4.2.1.49 | G_PA14_67350 [JQN61_19430] | -
IZPN: Imidazolonepropionase | H2O + 4-Imidazolone-5-propanoate => H+ + N-Formimidoyl-L-glutamate | cytosol | 3.5.2.-, 3.5.2.7 | G_PA14_67250 [JQN61_19415] | -
FORGLUIH2: N formimino L glutamate inimohydrolase | H2O + H+ + N-Formimidoyl-L-glutamate => Ammonium + N-Formyl-L-glutamate | cytosol | 3.5.3.13 | G_PA14_67440 [JQN61_19445] | -
NFORGLUAH2: N Formyl L glutamate amidohydrolase | H2O + N-Formyl-L-glutamate => L-Glutamate + Formate | cytosol | 3.5.3.8 | G_PA14_67240 [JQN61_19410] | -